alpha-Linolenic acid metabolism - Pseudoalteromonas sp. KAN5
KEGG pathway pska00592
Organism: Pseudoalteromonas sp. KAN5 (Prokaryotes > Bacteria > other Gammaproteobacteria > Pseudoalteromonas)
Derived from the reference map by orthology, which does not show that the pathway is active here.
Only part of this genome's gene assignments is listed here.
Class: Metabolism > Lipid metabolism

## Reactions
- 3-Oxo-OPC8-CoA => OPC6-CoA. OPC6-CoA + Acetyl-CoA <=> CoA + 3-Oxo-OPC8-CoA (R07891, EC 2.3.1.16). Catalysed by acetyl-CoA acyltransferase: fadI (KAN5_17390), fadA (KAN5_28010).
- 3-Oxo-OPC6-CoA => OPC4-CoA. OPC4-CoA + Acetyl-CoA <=> CoA + 3-Oxo-OPC6-CoA (R07895, EC 2.3.1.16). Catalysed by acetyl-CoA acyltransferase: fadI, fadA.
- 3-Oxo-OPC4-CoA => (+)-7-Isojasmonic acid CoA. (+)-7-Isojasmonic acid CoA + Acetyl-CoA <=> CoA + 3-Oxo-OPC4-CoA (R07899, EC 2.3.1.16). Catalysed by acetyl-CoA acyltransferase: fadI, fadA.
- Phosphatidylcholine => (9Z,12Z,15Z)-Octadecatrienoic acid. Phosphatidylcholine + H2O <=> 1-Acyl-sn-glycero-3-phosphocholine + (9Z,12Z,15Z)-Octadecatrienoic acid (R07859, EC 3.1.1.4). Catalysed by phospholipase A1/A2: KAN5_25430.
- Phosphatidylcholine => (9Z,12Z,15Z)-Octadecatrienoic acid. Phosphatidylcholine + H2O <=> 2-Acyl-sn-glycero-3-phosphocholine + (9Z,12Z,15Z)-Octadecatrienoic acid (R07860, EC 3.1.1.32). Catalysed by phospholipase A1/A2: KAN5_25430.
